One subsystem of 2420309.3 (emmamglass/PATHGENN), a genome-scale metabolic model of Streptococcus sp. FDAARGOS_521: 3 reactions and 9 genes.
The model file names no subsystems; reactions are grouped by the subsystem or pathway that their identifiers have in BiGG, VMH, KEGG or MetaCyc, so a group may be only a fragment of its pathway.
Gene identifiers with a prefix, such as sag:SAG2167, appear to be sequence matches in KEGG and can belong to other species.

reaction | equation | compartment | EC | gene rule | PMID
ATP:carbamate phosphotransferase | Carbamate + ATP ⇌ Carbamoylphosphate + ADP | cytosol | 2.7.2.2 | sag:SAG2167 or sag:SAG1042 or sag:SAG1043 or haxi:HAALTHF_04080n or sag:SAG1363 or sag:SAG1362 or sag:SAG2125 | -
ethylnitronate:oxygen 2-oxidoreductase (nitrite-forming) | Ethylnitronate + FMNH2 + O2 + H+ ⇌ Acetaldehyde + Nitrite + H2O + FMN | cytosol | 1.13.12.16 | abut:Ami103574_14870 | -
ammonium-hydroxide:NADP+ oxidoreductase | 3 NADH + 4 H+ + Nitrite → NH4OH + H2O + 3 NAD | cytosol | 1.7.1.4 | hpk:Hprae_0884 | -

Genes: sag:SAG2167, sag:SAG1042, sag:SAG1043, haxi:HAALTHF_04080n, sag:SAG1363, sag:SAG1362, sag:SAG2125, abut:Ami103574_14870, hpk:Hprae_0884

Subsystem: Nitrogen metabolism